Lipoic acid metabolism - Listeria monocytogenes 08-5578 (serotype 1/2a)
KEGG pathway lmn00785
Organism: Listeria monocytogenes 08-5578 (serotype 1/2a) (Prokaryotes > Bacteria > Bacilli > Listeria)
The steps and any description are KEGG's general ones. This genome's genes are matched to them by orthology.
Class: Metabolism > Metabolism of cofactors and vitamins

Pyruvate oxidation, pyruvate => acetyl-CoA (module M00307, complete in this genome):
1. Pyruvate + Thiamin diphosphate => 2-(alpha-Hydroxyethyl)thiamine diphosphate. Pyruvate + Thiamin diphosphate <=> 2-(alpha-Hydroxyethyl)thiamine diphosphate + CO2 (R00014, EC 1.2.4.1). Catalysed by pyruvate dehydrogenase E1 component subunit alpha: pdhA (LM5578_1135); pyruvate dehydrogenase E1 component subunit beta: pdhB (LM5578_1136).
2. 2-(alpha-Hydroxyethyl)thiamine diphosphate + Enzyme N6-(lipoyl)lysine <=> [Dihydrolipoyllysine-residue acetyltransferase] S-acetyldihydrolipoyllysine + Thiamin diphosphate (R03270, EC 1.2.4.1). Catalysed by pyruvate dehydrogenase E1 component subunit alpha: pdhA; pyruvate dehydrogenase E1 component subunit beta: pdhB.
3. [Dihydrolipoyllysine-residue acetyltransferase] S-acetyldihydrolipoyllysine => Acetyl-CoA + Enzyme N6-(dihydrolipoyl)lysine. Acetyl-CoA + Enzyme N6-(dihydrolipoyl)lysine <=> CoA + [Dihydrolipoyllysine-residue acetyltransferase] S-acetyldihydrolipoyllysine (R02569, EC 2.3.1.12). Catalysed by pyruvate dehydrogenase E2 component (dihydrolipoyllysine-residue acetyltransferase): pdhC (LM5578_1137).
- Alternative to steps 1-3: Pyruvate => Acetyl-CoA. Pyruvate + CoA + NAD+ <=> Acetyl-CoA + CO2 + NADH + H+ (R00209, EC 1.2.1.104). Catalysed by pyruvate dehydrogenase E1 component subunit alpha: pdhA; pyruvate dehydrogenase E1 component subunit beta: pdhB; dihydrolipoyl dehydrogenase: pdhD (LM5578_1138), LM5578_1511; pyruvate dehydrogenase E2 component (dihydrolipoyllysine-residue acetyltransferase): pdhC. Alternatively: 2 Reduced ferredoxin + Acetyl-CoA + CO2 + 2 H+ <=> 2 Oxidized ferredoxin + Pyruvate + CoA (R01196, EC 1.2.7.1). Catalysed by pyruvate-ferredoxin/flavodoxin oxidoreductase: nifJ (LM5578_0908). Alternatively: Pyruvate + CoA + Oxidized flavodoxin <=> Acetyl-CoA + CO2 + Reduced flavodoxin (R10866, EC 1.2.8.1). Catalysed by pyruvate-ferredoxin/flavodoxin oxidoreductase: nifJ.
4. Enzyme N6-(dihydrolipoyl)lysine <=> Enzyme N6-(lipoyl)lysine. Enzyme N6-(dihydrolipoyl)lysine + NAD+ <=> Enzyme N6-(lipoyl)lysine + NADH + H+ (R07618, EC 1.8.1.4). Catalysed by dihydrolipoyl dehydrogenase: pdhD, LM5578_1511.

Glycine cleavage system (module M00621, complete in this genome):
1. Glycine + Lipoylprotein <=> [Protein]-S8-aminomethyldihydrolipoyllysine + CO2 (R03425, EC 1.4.4.2). Catalysed by glycine cleavage system P protein (glycine dehydrogenase) subunit 1: LM5578_1488; glycine cleavage system P protein (glycine dehydrogenase) subunit 2: LM5578_1489.
2. [Protein]-S8-aminomethyldihydrolipoyllysine + Tetrahydrofolate <=> Dihydrolipoylprotein + 5,10-Methylenetetrahydrofolate + Ammonia (R04125, EC 2.1.2.10). Catalysed by glycine cleavage system T protein (aminomethyltransferase): LM5578_1487.
3. Dihydrolipoylprotein <=> Lipoylprotein. Dihydrolipoylprotein + NAD+ <=> Lipoylprotein + NADH + H+ (R03815, EC 1.8.1.4). Catalysed by dihydrolipoyl dehydrogenase: pdhD, LM5578_1511.
4. From the substrate of step 2: Glycine + Tetrahydrofolate => Ammonia + 5,10-Methylenetetrahydrofolate. Glycine + Tetrahydrofolate + NAD+ <=> 5,10-Methylenetetrahydrofolate + Ammonia + CO2 + NADH + H+ (R01221, EC 1.4.1.27). Catalysed by glycine cleavage system P protein (glycine dehydrogenase) subunit 1: LM5578_1488; glycine cleavage system P protein (glycine dehydrogenase) subunit 2: LM5578_1489; dihydrolipoyl dehydrogenase: pdhD, LM5578_1511; glycine cleavage system T protein (aminomethyltransferase): LM5578_1487; glycine cleavage system H protein: LM5578_2620.

Further reactions:
- Dihydrolipoylprotein => Enzyme N6-(dihydrolipoyl)lysine. Dihydrolipoylprotein + Lipoyl-carrier protein E2 <=> Glycine cleavage system H + Enzyme N6-(dihydrolipoyl)lysine (R12432, EC 2.3.1.204). Catalysed by lipoyl-[GcvH]:protein N-lipoyltransferase: LM5578_2761.
- Links Enzyme N6-(dihydrolipoyl)lysine + 2-Methylpropanoyl-CoA and [Dihydrolipoyllysine-residue (2-methylpropanoyl)transferase] S-(2-methylpropanoyl)dihydrolipoyllysine. 2-Methylpropanoyl-CoA + Enzyme N6-(dihydrolipoyl)lysine <=> CoA + [Dihydrolipoyllysine-residue (2-methylpropanoyl)transferase] S-(2-methylpropanoyl)dihydrolipoyllysine (R02662, EC 2.3.1.168). Catalysed by 2-oxoisovalerate dehydrogenase E2 component (dihydrolipoyl transacylase): LM5578_1514.
- Links Enzyme N6-(dihydrolipoyl)lysine + (S)-2-Methylbutanoyl-CoA and [Dihydrolipoyllysine-residue (2-methylpropanoyl)transferase] S-(2-methylbutanoyl)dihydrolipoyllysine. (S)-2-Methylbutanoyl-CoA + Enzyme N6-(dihydrolipoyl)lysine <=> CoA + [Dihydrolipoyllysine-residue (2-methylpropanoyl)transferase] S-(2-methylbutanoyl)dihydrolipoyllysine (R03174, EC 2.3.1.168). Catalysed by 2-oxoisovalerate dehydrogenase E2 component (dihydrolipoyl transacylase): LM5578_1514.
- Links Enzyme N6-(dihydrolipoyl)lysine + 3-Methylbutanoyl-CoA and [Dihydrolipoyllysine-residue (2-methylpropanoyl)transferase] S-(3-methylbutanoyl)dihydrolipoyllysine. 3-Methylbutanoyl-CoA + Enzyme N6-(dihydrolipoyl)lysine <=> CoA + [Dihydrolipoyllysine-residue (2-methylpropanoyl)transferase] S-(3-methylbutanoyl)dihydrolipoyllysine (R04097, EC 2.3.1.168). Catalysed by 2-oxoisovalerate dehydrogenase E2 component (dihydrolipoyl transacylase): LM5578_1514.
- Links Thiamin diphosphate + 3-Methyl-2-oxobutanoic acid and 2-Methyl-1-hydroxypropyl-ThPP. 3-Methyl-2-oxobutanoic acid + Thiamin diphosphate <=> 2-Methyl-1-hydroxypropyl-ThPP + CO2 (R07599, EC 1.2.4.4). Catalysed by 2-oxoisovalerate dehydrogenase E1 component subunit alpha: LM5578_1512; 2-oxoisovalerate dehydrogenase E1 component subunit beta: LM5578_1513.
- Links 2-Methyl-1-hydroxypropyl-ThPP + Enzyme N6-(lipoyl)lysine and Thiamin diphosphate + [Dihydrolipoyllysine-residue (2-methylpropanoyl)transferase] S-(2-methylpropanoyl)dihydrolipoyllysine. 2-Methyl-1-hydroxypropyl-ThPP + Enzyme N6-(lipoyl)lysine <=> [Dihydrolipoyllysine-residue (2-methylpropanoyl)transferase] S-(2-methylpropanoyl)dihydrolipoyllysine + Thiamin diphosphate (R07600, EC 1.2.4.4). Catalysed by 2-oxoisovalerate dehydrogenase E1 component subunit alpha: LM5578_1512; 2-oxoisovalerate dehydrogenase E1 component subunit beta: LM5578_1513.
- Links Thiamin diphosphate + 4-Methyl-2-oxopentanoate and 3-Methyl-1-hydroxybutyl-ThPP. 4-Methyl-2-oxopentanoate + Thiamin diphosphate <=> 3-Methyl-1-hydroxybutyl-ThPP + CO2 (R07601, EC 1.2.4.4). Catalysed by 2-oxoisovalerate dehydrogenase E1 component subunit alpha: LM5578_1512; 2-oxoisovalerate dehydrogenase E1 component subunit beta: LM5578_1513.
- Links 3-Methyl-1-hydroxybutyl-ThPP + Enzyme N6-(lipoyl)lysine and Thiamin diphosphate + [Dihydrolipoyllysine-residue (2-methylpropanoyl)transferase] S-(3-methylbutanoyl)dihydrolipoyllysine. 3-Methyl-1-hydroxybutyl-ThPP + Enzyme N6-(lipoyl)lysine <=> [Dihydrolipoyllysine-residue (2-methylpropanoyl)transferase] S-(3-methylbutanoyl)dihydrolipoyllysine + Thiamin diphosphate (R07602, EC 1.2.4.4). Catalysed by 2-oxoisovalerate dehydrogenase E1 component subunit alpha: LM5578_1512; 2-oxoisovalerate dehydrogenase E1 component subunit beta: LM5578_1513.
- Links Thiamin diphosphate + (S)-3-Methyl-2-oxopentanoic acid and 2-Methyl-1-hydroxybutyl-ThPP. (S)-3-Methyl-2-oxopentanoic acid + Thiamin diphosphate <=> 2-Methyl-1-hydroxybutyl-ThPP + CO2 (R07603, EC 1.2.4.4). Catalysed by 2-oxoisovalerate dehydrogenase E1 component subunit alpha: LM5578_1512; 2-oxoisovalerate dehydrogenase E1 component subunit beta: LM5578_1513.
- Links 2-Methyl-1-hydroxybutyl-ThPP + Enzyme N6-(lipoyl)lysine and Thiamin diphosphate + [Dihydrolipoyllysine-residue (2-methylpropanoyl)transferase] S-(2-methylbutanoyl)dihydrolipoyllysine. 2-Methyl-1-hydroxybutyl-ThPP + Enzyme N6-(lipoyl)lysine <=> [Dihydrolipoyllysine-residue (2-methylpropanoyl)transferase] S-(2-methylbutanoyl)dihydrolipoyllysine + Thiamin diphosphate (R07604, EC 1.2.4.4). Catalysed by 2-oxoisovalerate dehydrogenase E1 component subunit alpha: LM5578_1512; 2-oxoisovalerate dehydrogenase E1 component subunit beta: LM5578_1513.
- Lipoylprotein <=> Enzyme N6-(lipoyl)lysine. Lipoylprotein + Lipoyl-carrier protein E2 <=> Glycine cleavage system H + Enzyme N6-(lipoyl)lysine (R12426, EC 2.3.1.200). Catalysed by lipoyl amidotransferase: LM5578_2761.
- (R)-Lipoate => Lipoyl-AMP. ATP + (R)-Lipoate <=> Diphosphate + Lipoyl-AMP (R07770, EC 6.3.1.20). Catalysed by lipoate---protein ligase: LM5578_0844, LM5578_1012.
- Octanoic acid => [Lipoyl-carrier protein E2]-N6-octanoyl-L-lysine. ATP + Octanoic acid + Lipoyl-carrier protein E2 <=> [Lipoyl-carrier protein E2]-N6-octanoyl-L-lysine + AMP + Diphosphate (R12429, EC 6.3.1.20). Catalysed by lipoate---protein ligase: LM5578_0844, LM5578_1012.
- (R)-Lipoate => Lipoylprotein. ATP + (R)-Lipoate + Glycine cleavage system H <=> Lipoylprotein + AMP + Diphosphate (R12433, EC 6.3.1.20). Catalysed by lipoate---protein ligase: LM5578_0844, LM5578_1012.
- Dihydrolipoate => Dihydrolipoyl-AMP. ATP + Dihydrolipoate <=> Dihydrolipoyl-AMP + Diphosphate (R12434). Catalysed by lipoate---protein ligase: LM5578_0844, LM5578_1012.
- (R)-Lipoate => Enzyme N6-(lipoyl)lysine. ATP + (R)-Lipoate + Lipoyl-carrier protein E2 <=> Enzyme N6-(lipoyl)lysine + AMP + Diphosphate (R12449, EC 6.3.1.20). Catalysed by lipoate---protein ligase: LM5578_0844, LM5578_1012.

Modules complete in this genome:
- Glycine cleavage system (M00621)
- Pyruvate oxidation, pyruvate => acetyl-CoA (M00307)
